D-Arginine and D-ornithine metabolism in an organism or community that the file does not name
Subsystem of 1496.17322.PATRIC.KEGGprot.bhi (csbl/cdifficile_diet_interactions), a genome-scale metabolic model of an organism or community that the file does not name. It holds 4 reactions and 4 genes.
The model file names no subsystems; reactions are grouped by the subsystem or pathway that their identifiers have in BiGG, VMH, KEGG or MetaCyc, so a group may be only a fragment of its pathway.
Identifiers like cdf:CD630_04480 are KEGG genes, often of other species, which seem to stand in for this genome's matching genes.

reaction | equation | compartment | EC | gene rule | PMID
rxn00472_c: Ornithine Racemase | Ornithine <=> D-Ornithine | cytosol | 5.1.1.10, 5.1.1.12, 5.1.1.9 | cdf:CD630_04480 | -
rxn01780_c: D-Ornithine 4,5-aminomutase | D-Ornithine <=> 2,4-Diaminopentanoate | cytosol | 5.4.3.5 | cdf:CD630_04450 or cdc:CD196_0403 | -
rxn02931_c: D-Threo-2,4-Diaminopentanoate:Nadp+ Oxidoreductase(Deaminating) | 2,4-Diaminopentanoate + H2O + NADP <=> 2-Amino-4-oxopentanoate + NADPH + NH3 + H+ | cytosol | 1.4.1.12 | cdf:CD630_04420 | -
rxn02930_c: D-threo-2,4-diaminopentanoate:NAD+ oxidoreductase (deaminating) | H2O + NAD + 2,4-Diaminopentanoate <=> NADH + NH3 + H+ + 2-Amino-4-oxopentanoate | cytosol | 1.4.1.12 | cdf:CD630_04420 | -

Genes: cdf:CD630_04420, cdf:CD630_04480, cdf:CD630_04450, cdc:CD196_0403